AGORA2 Bacillus cereus IS075: Pyrimidine synthesis
Organism: Bacillus cereus IS075
21 reactions and 23 genes.

- 2 ATP + L-glutamine + Water + Bicarbonate -> 2 ADP + Carbamoyl phosphate + L-glutamate + 2 proton + hydrogenphosphate in the cytosol. Carbamoyl-Phosphate Synthase (Glutamine-Hydrolysing) (EC 6.3.5.5), encoded by 718220.3.1700_1.peg or 718220.3.1701_4.peg. Rhea 18636; KEGG R00575; MetaNetX MNXR96485.
- L-aspartate + Carbamoyl phosphate -> N-Carbamoyl-L-aspartate + proton + hydrogenphosphate in the cytosol. aspartate carbamoyltransferase (EC 2.1.3.2), encoded by 718220.3.1703_5.peg. Rhea 20016; KEGG R01397; MetaNetX MNXR96080.
- (S)-dihydroorotate + Water <-> N-Carbamoyl-L-aspartate + proton in the cytosol. Dihydroorotase (EC 3.5.2.3), encoded by 718220.3.1702_6.peg. Rhea 24299; KEGG R01993; MetaNetX MNXR97428.
- ATP + L-glutamine + Water + UTP -> ADP + CTP + L-glutamate + 2 proton + hydrogenphosphate in the cytosol. CTP Synthase (Glutamine) (EC 6.3.4.2), encoded by 718220.3.3988_19.peg. Rhea 26429; KEGG R00573; MetaNetX MNXR96945.
- Orotate + 5-Phospho-alpha-D-ribose 1-diphosphate -> Orotidine 5-phosphate + Diphosphate in the cytosol. Orotidine-5-phosphate pyrophosphate phosphoribosyltransferase (EC 2.4.2.10), encoded by 718220.3.1696_13.peg or 718220.3.5116_13.peg. MetaNetX MNXR69599.
- proton + Orotidine 5-phosphate -> Carbon dioxide + UMP in the cytosol. Orotidine-5-Phosphate Decarboxylase (EC 4.1.1.23), encoded by 718220.3.1697_14.peg. Rhea 11599; KEGG R00965; MetaNetX MNXR102190.
- ATP + Uridine -> ADP + proton + UMP in the cytosol. Uridine Kinase (ATP:Uridine) (EC 2.7.1.213, 2.7.1.48), encoded by IAU_RS14295 or (WP_000523944.1 or IAU_RS01895 or WP_000107743.1 or IAU_RS01655 or WP_000537087.1 or WP_002027942.1). KEGG R00964; MetaNetX MNXR105162.
- Cytidine + dCTP -> CMP + dCDP + proton in the cytosol. cytidine kinase (dCTP:Cytidine) (EC 2.7.1.48), encoded by IAU_RS14295. MetaNetX MNXR73903.
- Cytidine + dUTP -> CMP + dUDP + proton in the cytosol. cytidine kinase (dUTP:Cytidine) (EC 2.7.1.48), encoded by IAU_RS14295. MetaNetX MNXR73904.
- Cytidine + dATP -> CMP + dADP + proton in the cytosol. cytidine kinase (dATP:Cytidine) (EC 2.7.1.48), encoded by IAU_RS14295. MetaNetX MNXR59265.
- Cytidine + dGTP -> CMP + dGDP + proton in the cytosol. cytidine kinase (dGTP:Cytidine) (EC 2.7.1.48), encoded by IAU_RS14295. MetaNetX MNXR73843.
- Cytidine + dTTP -> CMP + dTDP + proton in the cytosol. cytidine kinase (dTTP:Cytidine) (EC 2.7.1.48), encoded by IAU_RS14295. MetaNetX MNXR73844.
- GTP + Uridine -> GDP + proton + UMP in the cytosol. uridine kinase (GTP:Uridine) (EC 2.7.1.48), encoded by IAU_RS14295 or (WP_002027942.1 or WP_000537087.1 or WP_000107743.1 or IAU_RS01895 or IAU_RS01655 or WP_000523944.1). KEGG R00968; MetaNetX MNXR105163.
- ITP(3-) + Uridine -> proton + IDP(3-) + UMP in the cytosol. uridine kinase (ITP:Uridine) (EC 2.7.1.48), encoded by IAU_RS14295 or (WP_000523944.1 or IAU_RS01655 or WP_000107743.1 or IAU_RS01895 or WP_002027942.1 or WP_000537087.1). KEGG R00970; MetaNetX MNXR105164.
- Uridine + UTP -> proton + UDP + UMP in the cytosol. uridine kinase (UTP:Uridine) (EC 2.7.1.48), encoded by IAU_RS14295. MetaNetX MNXR73712.
- dCTP + Uridine -> dCDP + proton + UMP in the cytosol. uridine kinase (dCTP:Uridine) (EC 2.7.1.48), encoded by IAU_RS14295. MetaNetX MNXR73895.
- dUTP + Uridine -> dUDP + proton + UMP in the cytosol. uridine kinase (dUTP:Uridine) (EC 2.7.1.48), encoded by IAU_RS14295. MetaNetX MNXR73896.
- dATP + Uridine -> dADP + proton + UMP in the cytosol. uridine kinase (dATP:Uridine) (EC 2.7.1.48), encoded by IAU_RS14295. MetaNetX MNXR59266.
- dGTP + Uridine -> dGDP + proton + UMP in the cytosol. uridine kinase (dGTP:Uridine) (EC 2.7.1.48), encoded by IAU_RS14295. MetaNetX MNXR73814.
- dTTP + Uridine -> dTDP + proton + UMP in the cytosol. uridine kinase (dTTP:Uridine) (EC 2.7.1.48), encoded by IAU_RS14295. MetaNetX MNXR73845.
- alpha-D-Ribose 5-phosphate + uracil <-> Water + Pseudouridine 5-phosphate in the cytosol. yUMP synthetase (EC 4.2.1.70), encoded by ((IAU_RS24710 or IAU_RS28890 or IAU_RS15090) and IAU_RS22060) or (unknown gene and (IAU_RS08745 or WP_000440555.1) and IAU_RS15900 and unknown gene and IAU_RS22480 and unknown gene). MetaNetX MNXR70083.